One subsystem of Model Exported from COBRA Toolbox (hongzhonglu/yeast_GEM_multi_omics_analysis), a genome-scale metabolic model of Saccharomyces cerevisiae S288C: 9 reactions and 10 genes.

reaction | equation | compartment | EC | gene rule | PMID
2-dehydropantoate 2-reductase | 2-dehydropantoate + H+ + NADPH → (R)-pantoate + NADP(+) | cytoplasm | - | PAN5 [YHR063C] | -
pantothenate synthase | (R)-pantoate + ATP + beta-alanine → (R)-pantothenate + AMP + diphosphate + H+ | cytoplasm | - | PAN6 [YIL145C] | -
pantothenate kinase | (R)-pantothenate + ATP → (R)-4'-phosphopantothenic acid + ADP + H+ | cytoplasm | - | CAB1 [YDR531W] | -
phosphopantothenate-cysteine ligase | (R)-4'-phosphopantothenic acid + CTP + L-cysteine → CMP + diphosphate + H+ + N-[(R)-4-phosphonopantothenoyl]-L-cysteine | cytoplasm | - | CAB2 [YIL083C] | -
phosphopantothenoylcysteine decarboxylase | H+ + N-[(R)-4-phosphonopantothenoyl]-L-cysteine → CO2 + pantetheine 4'-phosphate | cytoplasm | - | CAB3 [YKL088W] and SIS2 [YKR072C] and VHS3 [YOR054C] | -
pantetheine-phosphate adenylyltransferase | ATP + H+ + pantetheine 4'-phosphate → 3'-dephospho-CoA + diphosphate | cytoplasm | - | CAB4 [YGR277C] | -
dephospho-CoA kinase | 3'-dephospho-CoA + ATP → ADP + CoA + H+ | cytoplasm | - | CAB5 [YDR196C] | -
3-methyl-2-oxobutanoate hydroxymethyltransferase | 3-methyl-2-oxobutanoate + 5,10-methylenetetrahydrofolate + H2O → 2-dehydropantoate + THF | cytoplasm | - | ECM31 [YBR176W] | -
panthetheine-phosphate adenylyltransferase | ATP + H+ + pantetheine 4'-phosphate → 3'-dephospho-CoA + diphosphate | cytoplasm | - | - | -

Subsystem: Pantothenate and coa biosynthesis